A KEGG organism pathway
Organism: Corynebacterium pseudotuberculosis 48252 (Prokaryotes > Bacteria > Actinomycetota > Corynebacterium)
The steps and any description are KEGG's general ones. This genome's genes are matched to them by orthology.

## Reactions
  Trinitrotoluene => 4-Hydroxylamino-2,6-dinitrotoluene. Trinitrotoluene + 2 NADPH + 2 H+ <=> 4-Hydroxylamino-2,6-dinitrotoluene + 2 NADP+ + H2O (R08014, EC 1.-.-.-). Catalysed by N-ethylmaleimide reductase: CPTA_00843.
  Trinitrotoluene => 4-Hydroxylamino-2,6-dinitrotoluene. Trinitrotoluene + 2 NADH + 2 H+ <=> 4-Hydroxylamino-2,6-dinitrotoluene + 2 NAD+ + H2O (R08017, EC 1.-.-.-). Catalysed by N-ethylmaleimide reductase: CPTA_00843.
  Trinitrotoluene => 2-Hydroxylamino-4,6-dinitrotoluene. Trinitrotoluene + 2 NADH + 2 H+ <=> 2-Hydroxylamino-4,6-dinitrotoluene + 2 NAD+ + H2O (R08042, EC 1.-.-.-). Catalysed by N-ethylmaleimide reductase: CPTA_00843.

The pathway described above: Nitrotoluene degradation - Corynebacterium pseudotuberculosis 48252
KEGG pathway cpse00633
Class: Metabolism > Xenobiotics biodegradation and metabolism
